pyrimidine deoxyribonucleosides degradation in an organism or community that the file does not name
Subsystem of EL (cumbof/muODE), a genome-scale metabolic model of an organism or community that the file does not name. It holds 3 reactions and 1 gene.

1. Deoxyguanosine:orthophosphate ribosyltransferase, EC 2.4.2.1
   Phosphate + Deoxyguanosine <=> Guanine + deoxyribose-1-phosphate  (cytosol)
   Genes: CP001726_1_1885

2. deoxyuridine:orthophosphate 2-deoxy-D-ribosyltransferase, EC 2.4.2.1
   Phosphate + Deoxyuridine <=> Uracil + deoxyribose-1-phosphate  (cytosol)
   Genes: CP001726_1_1885

3. Deoxyinosine:orthophosphate ribosyltransferase, EC 2.4.2.1
   Phosphate + Deoxyinosine <=> HYXN + deoxyribose-1-phosphate  (cytosol)
   Genes: CP001726_1_1885